Citrate cycle (TCA cycle) in Saccharomyces cerevisiae S288C
Subsystem of Model Exported from COBRA Toolbox (hongzhonglu/yeast_GEM_multi_omics_analysis), a genome-scale metabolic model of Saccharomyces cerevisiae S288C. It holds 11 reactions and 19 genes.

- fumarate + H2O ⇌ (S)-malate in the cytoplasm. fumarase, cytoplasmic, encoded by FUM1.
- (S)-malate + NAD ⇌ H+ + NADH + oxaloacetate in the cytoplasm. malate dehydrogenase, cytoplasmic, encoded by MDH2.
- isocitrate + NADP(+) ⇌ 2-oxoglutarate + carbon dioxide + NADPH in the cytoplasm. isocitrate dehydrogenase (NADP), encoded by IDP2.
- isocitrate + NADP(+) → 2-oxoglutarate + carbon dioxide + NADPH in the cytoplasm. isocitrate dehydrogenase, encoded by IDP1.
- 2-oxoglutarate + H+ + lipoamide → carbon dioxide + S(8)-succinyldihydrolipoamide in the cytoplasm. oxoglutarate dehydrogenase (lipoamide), encoded by (KGD2 and LPD1 and KGD1 and KGD4) or (KGD2 and LPD1 and KGD1).
- coenzyme A + S(8)-succinyldihydrolipoamide → dihydrolipoamide + succinyl-CoA in the cytoplasm. oxoglutarate dehydrogenase (dihydrolipoamide S-succinyltransferase), encoded by (KGD2 and LPD1 and KGD1 and KGD4) or (KGD2 and LPD1 and KGD1).
- ADP + phosphate + succinyl-CoA → ATP + coenzyme A + succinate in the cytoplasm. succinate-CoA ligase (ADP-forming), encoded by LSC2 and LSC1.
- succinate + ubiquinone-6 ⇌ fumarate + ubiquinol-6 in the cytoplasm. succinate dehydrogenase (ubiquinone-6), encoded by (SDH4 and SDH9 and SDH3 and SDH2) or (SDH4 and SDH3 and SDH1 and SDH2) or (SHH4 and SDH9 and SDH3 and SDH2).
- fumarate + H2O ⇌ (S)-malate in the cytoplasm. fumarase, encoded by FUM1.
- (S)-malate + NAD ⇌ H+ + NADH + oxaloacetate in the cytoplasm. malate dehydrogenase, encoded by MDH1.
- acetyl-CoA + H2O + oxaloacetate → citrate + coenzyme A + H+ in the cytoplasm. citrate synthase, encoded by CIT1 or CIT3.